One subsystem of GCA_001729785.1 (dienerlab/2026_strain_course), a genome-scale metabolic model of an organism or community that the file does not name: 39 reactions and 3 genes.

- ATP + D-Fructose -> H+ + ADP + D-fructose-6-phosphate in the cytosol. ATP:D-fructose 6-phosphotransferase (EC 2.7.1.1, 2.7.1.2), encoded by CP017183_1_2200 or CP017183_1_3029.
- H2O + Trehalose 6-phosphate -> D-Glucose + D-glucose-6-phosphate in the cytosol. alpha,alpha-Trehalose-6-phosphate phosphoglucohydrolase (EC 3.2.1.93), encoded by CP017183_1_467.
- D-Glucose + ATP -> H+ + ADP + D-glucose-6-phosphate in the cytosol. ATP:D-glucose 6-phosphotransferase (EC 2.7.1.1, 2.7.1.2), encoded by CP017183_1_3029.
- D-Glucose + ITP -> H+ + D-glucose-6-phosphate + IDP in the cytosol. ITP:D-glucose 6-phosphotransferase (EC 2.7.1.1, 2.7.1.2), encoded by CP017183_1_3029.
- D-Glucose + dATP -> H+ + D-glucose-6-phosphate + dADP in the cytosol. dATP:D-glucose 6-phosphotransferase (EC 2.7.1.1, 2.7.1.2), encoded by CP017183_1_3029.
- D-Fructose + ITP -> H+ + IDP + D-fructose-6-phosphate in the cytosol. ITP:D-fructose 6-phosphotransferase (EC 2.7.1.1, 2.7.1.2), encoded by CP017183_1_3029.
- D-Fructose + dATP -> H+ + D-fructose-6-phosphate + dADP in the cytosol. dATP:D-fructose 6-phosphotransferase (EC 2.7.1.1, 2.7.1.2), encoded by CP017183_1_3029.
- ATP + D-Mannose -> H+ + ADP + D-mannose-6-phosphate in the cytosol. ATP:D-mannose 6-phosphotransferase (EC 2.7.1.1, 2.7.1.2), encoded by CP017183_1_3029.
- ITP + D-Mannose -> H+ + IDP + D-mannose-6-phosphate in the cytosol. ITP:D-mannose 6-phosphotransferase (EC 2.7.1.1, 2.7.1.2), encoded by CP017183_1_3029.
- dATP + D-Mannose -> H+ + D-mannose-6-phosphate + dADP in the cytosol. dATP:D-mannose 6-phosphotransferase (EC 2.7.1.1, 2.7.1.2), encoded by CP017183_1_3029.
- ATP + GLUM -> H+ + ADP + D-Glucosamine phosphate in the cytosol. ATP:D-glucosamine 6-phosphotransferase (EC 2.7.1.1, 2.7.1.2), encoded by CP017183_1_3029.
- ITP + GLUM -> H+ + IDP + D-Glucosamine phosphate in the cytosol. ITP:D-glucosamine 6-phosphotransferase (EC 2.7.1.1, 2.7.1.2), encoded by CP017183_1_3029.
- dATP + GLUM -> H+ + D-Glucosamine phosphate + dADP in the cytosol. dATP:D-glucosamine 6-phosphotransferase (EC 2.7.1.1, 2.7.1.2), encoded by CP017183_1_3029.
- ATP + D-Hexose -> ADP + D-Hexose 6-phosphate in the cytosol. ATP:D-hexose 6-phosphotransferase (EC 2.7.1.1, 2.7.1.2), encoded by CP017183_1_3029.
- ITP + D-Hexose -> IDP + D-Hexose 6-phosphate in the cytosol. ITP:D-hexose 6-phosphotransferase (EC 2.7.1.1, 2.7.1.2), encoded by CP017183_1_3029.
- dATP + D-Hexose -> dADP + D-Hexose 6-phosphate in the cytosol. dATP:D-hexose 6-phosphotransferase (EC 2.7.1.1, 2.7.1.2), encoded by CP017183_1_3029.
- ATP + Sorbitol -> H+ + ADP + Sorbitol 6-phosphate in the cytosol. ATP:D-hexose 6-phosphotransferase (EC 2.7.1.1, 2.7.1.2), encoded by CP017183_1_3029.
- ITP + Sorbitol -> H+ + IDP + Sorbitol 6-phosphate in the cytosol. ITP:D-hexose 6-phosphotransferase (EC 2.7.1.1, 2.7.1.2), encoded by CP017183_1_3029.
- dATP + Sorbitol -> H+ + dADP + Sorbitol 6-phosphate in the cytosol. dATP:D-hexose 6-phosphotransferase (EC 2.7.1.1, 2.7.1.2), encoded by CP017183_1_3029.
- ITP + ALPHA-D-GLUCOSE -> H+ + IDP + 6-O-phosphonato-alpha-D-glucopyranose in the cytosol. ITP:D-glucose 6-phosphotransferase (EC 2.7.1.1, 2.7.1.2), encoded by CP017183_1_3029.
- H2O + Trehalose 6-phosphate -> beta-D-Glucose + beta-D-Glucose 6-phosphate in the cytosol. R06113 (EC 3.2.1.93), encoded by CP017183_1_467.
- beta-D-Glucose + ATP -> H+ + ADP + beta-D-Glucose 6-phosphate in the cytosol. ATP:beta-D-glucose 6-phosphotransferase (EC 2.7.1.1, 2.7.1.2), encoded by CP017183_1_3029.
- beta-D-Glucose + ITP -> H+ + IDP + beta-D-Glucose 6-phosphate in the cytosol. ITP:D-glucose 6-phosphotransferase (EC 2.7.1.1, 2.7.1.2), encoded by CP017183_1_3029.
- beta-D-Glucose + dATP -> H+ + dADP + beta-D-Glucose 6-phosphate in the cytosol. dATP:D-glucose 6-phosphotransferase (EC 2.7.1.1, 2.7.1.2), encoded by CP017183_1_3029.
- ATP + D-Fructose -> H+ + ADP + 6-O-phosphonato-beta-D-fructofuranose in the cytosol. ATP:D-fructose 6-phosphotransferase (EC 2.7.1.1, 2.7.1.2), encoded by CP017183_1_2200 or CP017183_1_3029.
- D-Fructose + ITP -> H+ + IDP + 6-O-phosphonato-beta-D-fructofuranose in the cytosol. ITP:D-fructose 6-phosphotransferase (EC 2.7.1.1, 2.7.1.2), encoded by CP017183_1_3029.
- dATP + ALPHA-D-GLUCOSE -> H+ + dADP + 6-O-phosphonato-alpha-D-glucopyranose in the cytosol. dATP:D-glucose 6-phosphotransferase (EC 2.7.1.1, 2.7.1.2), encoded by CP017183_1_3029.
- D-Fructose + dATP -> H+ + dADP + 6-O-phosphonato-beta-D-fructofuranose in the cytosol. dATP:D-fructose 6-phosphotransferase (EC 2.7.1.1, 2.7.1.2), encoded by CP017183_1_3029.
- ATP + ALPHA-D-MANNOSE -> H+ + ADP + D-mannose-6-phosphate in the cytosol. ATP:D-mannose 6-phosphotransferase (EC 2.7.1.1, 2.7.1.2), encoded by CP017183_1_3029.
- ATP + beta-D-Mannose -> H+ + ADP + D-mannose-6-phosphate in the cytosol. ATP:D-mannose 6-phosphotransferase (EC 2.7.1.1, 2.7.1.2), encoded by CP017183_1_3029.
- ITP + ALPHA-D-MANNOSE -> H+ + IDP + D-mannose-6-phosphate in the cytosol. ITP:D-mannose 6-phosphotransferase (EC 2.7.1.1, 2.7.1.2), encoded by CP017183_1_3029.
- ITP + beta-D-Mannose -> H+ + IDP + D-mannose-6-phosphate in the cytosol. ITP:D-mannose 6-phosphotransferase (EC 2.7.1.1, 2.7.1.2), encoded by CP017183_1_3029.
- dATP + ALPHA-D-MANNOSE -> H+ + D-mannose-6-phosphate + dADP in the cytosol. dATP:D-mannose 6-phosphotransferase (EC 2.7.1.1, 2.7.1.2), encoded by CP017183_1_3029.
- dATP + beta-D-Mannose -> H+ + D-mannose-6-phosphate + dADP in the cytosol. dATP:D-mannose 6-phosphotransferase (EC 2.7.1.1, 2.7.1.2), encoded by CP017183_1_3029.
- ATP + ALPHA-D-GLUCOSE -> H+ + ADP + 6-O-phosphonato-alpha-D-glucopyranose in the cytosol. ATP:alpha-D-glucose 6-phosphotransferase (EC 2.7.1.1, 2.7.1.2), encoded by CP017183_1_3029.
- ATP + beta-D-Glucosamine -> H+ + ADP + D-Glucosamine phosphate in the cytosol. ATP:D-glucosamine 6-phosphotransferase (EC 2.7.1.1, 2.7.1.2), encoded by CP017183_1_3029.
- ITP + beta-D-Glucosamine -> H+ + IDP + D-Glucosamine phosphate in the cytosol. ITP:D-glucosamine 6-phosphotransferase (EC 2.7.1.1, 2.7.1.2), encoded by CP017183_1_3029.
- dATP + beta-D-Glucosamine -> H+ + D-Glucosamine phosphate + dADP in the cytosol. dATP:D-glucosamine 6-phosphotransferase (EC 2.7.1.1, 2.7.1.2), encoded by CP017183_1_3029.
- ATP + FRUCTOSE -> H+ + ADP + 6-O-phosphonato-beta-D-fructofuranose in the cytosol. ATP:D-fructose 6-phosphotransferase (EC 2.7.1.1, 2.7.1.2), encoded by CP017183_1_2200 or CP017183_1_3029.

Genes: CP017183_1_3029, CP017183_1_2200, CP017183_1_467

Subsystem: trehalose degradation I (low osmolarity)